A KEGG organism pathway
Organism: Methylosinus sp. 3S-1 (Prokaryotes > Bacteria > Alphaproteobacteria > Methylosinus)
Projected from a reference pathway through KEGG orthologs, so not all of it need apply to this organism.
Only part of this genome's gene assignments is listed here.

[Reaction sequence 1 (genes listed for only part of it)]
Step 1: Glycine + Lipoylprotein => [Protein]-S8-aminomethyldihydrolipoyllysine + CO2. Reaction R03425.
Step 2: [Protein]-S8-aminomethyldihydrolipoyllysine + Tetrahydrofolate <=> Dihydrolipoylprotein + 5,10-Methylenetetrahydrofolate + Ammonia (R04125, EC 2.1.2.10). Catalysed by glycine cleavage system T protein (aminomethyltransferase): gcvT (Ms3S1_26390).
Step 3: Dihydrolipoylprotein => Lipoylprotein. Dihydrolipoylprotein + NAD+ <=> Lipoylprotein + NADH + H+ (R03815, EC 1.8.1.4). Catalysed by dihydrolipoyl dehydrogenase: lpdA_1 (Ms3S1_13670), lpdA_2 (Ms3S1_23900).
Step 4: From the substrate of step 2: Glycine + Tetrahydrofolate => Ammonia + 5,10-Methylenetetrahydrofolate. Glycine + Tetrahydrofolate + NAD+ <=> 5,10-Methylenetetrahydrofolate + Ammonia + CO2 + NADH + H+ (R01221, EC 1.4.1.27). Catalysed by dihydrolipoyl dehydrogenase: lpdA_1, lpdA_2; glycine cleavage system T protein (aminomethyltransferase): gcvT.

[Reaction sequence 2 (genes listed for only part of it)]
Step 1: Phosphoenolpyruvate => Oxaloacetate. Orthophosphate + Oxaloacetate <=> H2O + Phosphoenolpyruvate + CO2 (R00345, EC 4.1.1.31). Catalysed by phosphoenolpyruvate carboxylase: ppc_1 (Ms3S1_10120), ppc_2 (Ms3S1_24140).
Step 2: Oxaloacetate <=> (S)-Malate. Reaction R00343.
Step 3: (S)-Malate <=> Pyruvate + CO2. Reaction R00216.
Step 4: Pyruvate => Phosphoenolpyruvate. ATP + Pyruvate + Orthophosphate <=> AMP + Phosphoenolpyruvate + Diphosphate (R00206, EC 2.7.9.1). Catalysed by pyruvate, orthophosphate dikinase: ppdK (Ms3S1_08960).

[Further reactions]
Acetyl-CoA => Malonyl-CoA. ATP + Acetyl-CoA + HCO3- <=> ADP + Orthophosphate + Malonyl-CoA (R00742, EC 6.4.1.2). Catalysed by acetyl-CoA carboxylase, biotin carboxylase subunit: accC (Ms3S1_09950); acetyl-CoA carboxylase carboxyl transferase subunit beta: accD (Ms3S1_30340).
Fumarate <=> (S)-Malate. (S)-Malate <=> Fumarate + H2O (R01082, EC 4.2.1.2). Catalysed by fumarate hydratase, class II: fumC (Ms3S1_26150).
L-erythro-3-Methylmalyl-CoA <=> 2-Methylfumaryl-CoA. L-erythro-3-Methylmalyl-CoA <=> 2-Methylfumaryl-CoA + H2O (R05076, EC 4.2.1.148). Catalysed by 2-methylfumaryl-CoA hydratase: Ms3S1_07790.
Succinate <=> Succinyl-CoA. ATP + Succinate + CoA <=> ADP + Orthophosphate + Succinyl-CoA (R00405, EC 6.2.1.5). Catalysed by succinyl-CoA synthetase alpha subunit: sucD_2 (Ms3S1_32250); succinyl-CoA synthetase beta subunit: sucC (Ms3S1_37400).
3-Phospho-D-glyceroyl phosphate <=> D-Glyceraldehyde 3-phosphate. D-Glyceraldehyde 3-phosphate + Orthophosphate + NAD+ <=> 3-Phospho-D-glyceroyl phosphate + NADH + H+ (R01061, EC 1.2.1.12). Catalysed by glyceraldehyde 3-phosphate dehydrogenase (phosphorylating): gap (Ms3S1_23430).
D-Glyceraldehyde 3-phosphate <=> Glycerone phosphate (R01015, EC 5.3.1.1). Catalysed by triosephosphate isomerase (TIM): tpiA (Ms3S1_02690).
D-Ribose 5-phosphate <=> D-Ribulose 5-phosphate (R01056, EC 5.3.1.6). Catalysed by ribose 5-phosphate isomerase A: rpiA (Ms3S1_28050).
(S)-Malate => L-Malyl-CoA. ATP + (S)-Malate + CoA <=> ADP + Orthophosphate + L-Malyl-CoA (R01256, EC 6.2.1.9). Catalysed by malate-CoA ligase subunit alpha: sucD_1 (Ms3S1_24130).
Formylmethanofuran => 5-Formyl-5,6,7,8-tetrahydromethanopterin. Formylmethanofuran + 5,6,7,8-Tetrahydromethanopterin <=> Methanofuran + 5-Formyl-5,6,7,8-tetrahydromethanopterin (R03390, EC 2.3.1.101). Catalysed by formylmethanofuran--tetrahydromethanopterin N-formyltransferase: fhcD (Ms3S1_07660).
5-Formyl-5,6,7,8-tetrahydromethanopterin <=> 5,10-Methenyltetrahydromethanopterin. 5,10-Methenyltetrahydromethanopterin + H2O <=> 5-Formyl-5,6,7,8-tetrahydromethanopterin + H+ (R03464, EC 3.5.4.27). Catalysed by methenyltetrahydromethanopterin cyclohydrolase: mch (Ms3S1_26650).
Acetate => Acetyl-CoA. ATP + Acetate + CoA <=> AMP + Diphosphate + Acetyl-CoA (R00235, EC 6.2.1.1). Catalysed by acetyl-CoA synthetase: acs (Ms3S1_27270).
O-Phospho-L-serine => L-Serine. O-Phospho-L-serine + H2O <=> L-Serine + Orthophosphate (R00582, EC 3.1.3.3). Catalysed by phosphoserine phosphatase: serB (Ms3S1_36700).
L-Serine => O-Acetyl-L-serine. L-Serine + Acetyl-CoA <=> O-Acetyl-L-serine + CoA (R00586, EC 2.3.1.30). Catalysed by serine O-acetyltransferase: cysE_1 (Ms3S1_00490), cysE_2 (Ms3S1_17220), Ms3S1_22590, cysE_3 (Ms3S1_24480).
Pyruvate => Acetyl-CoA. Pyruvate + CoA + NAD+ <=> Acetyl-CoA + CO2 + NADH + H+ (R00209, EC 1.2.1.104). Catalysed by dihydrolipoyl dehydrogenase: lpdA_1, lpdA_2.
2-Oxoglutarate => Succinyl-CoA. 2-Oxoglutarate + CoA + NAD+ <=> Succinyl-CoA + CO2 + NADH + H+ (R08549, EC 1.2.1.105). Catalysed by dihydrolipoyl dehydrogenase: lpdA_1, lpdA_2; 2-oxoglutarate dehydrogenase E2 component (dihydrolipoamide succinyltransferase): odhB (Ms3S1_32270).

The pathway described above: Carbon metabolism - Methylosinus sp. 3S-1
KEGG pathway myss01200
Class: Pathway map

[Modules complete in this genome]
Formaldehyde assimilation, serine pathway (M00346)
Citrate cycle, second carbon oxidation, 2-oxoglutarate => oxaloacetate (M00011)
